One subsystem of Burkholderia_sp._BT03_proteins_newids (pranjan77/syncom_tests), a genome-scale metabolic model of Burkholderia sp. BT03: 9 reactions and 3 genes.
The model file names no subsystems; reactions are grouped by the subsystem or pathway that their identifiers have in BiGG, VMH, KEGG or MetaCyc, so a group may be only a fragment of its pathway.

- Starch → Dextrin in the extracellular space. Alpha amylase (EC 3.2.1.1), no gene assigned.
- L-Arabinose + H+ + NADPH ⇌ L Arabinitol + NADP+ in the cytosol. Arabinose reductase (EC 1.1.1.2, 1.1.1.21), no gene assigned.
- Cellobiose + H2O → 2 D-Glucose in the extracellular space. Beta glucosidase  cellobiose (EC 3.2.1.21, 3.2.1.74), encoded by Burkholderia_sp__BT03_B5Z53_RS07600.
- H2O + Alpha Methyl D glucoside → D-Glucose + Methanol in the extracellular space. Beta glucosidase  methyl alpha D glucoside (EC 3.2.1.21), no gene assigned.
- H2O + Beta Methylglucoside → D-Glucose + Methanol in the extracellular space. Beta glucosidase (EC 3.2.1.21), no gene assigned.
- D Galactarate → 5 Dehydro 4 deoxy D glucarate + H2O in the cytosol. Galactarate dehydratase (EC 4.2.1.42), encoded by Burkholderia_sp__BT03_B5Z53_RS22645.
- 5 Dehydro 4 deoxy D glucarate → 2 Hydroxy 3 oxopropanoate + Pyruvate in the cytosol. 5 dehydro 4 deoxyglucarate aldolase (EC 4.1.2.20), no gene assigned.
- (R)-Glycerate + NAD+ ⇌ 2 Hydroxy 3 oxopropanoate + H+ + NADH in the cytosol. 2 hydroxy 3 oxopropionate reductase  NAD (EC 1.1.1.60), encoded by Burkholderia_sp__BT03_B5Z53_RS23180.
- Alpha L Arabinan + 3 H2O → 3 L-Arabinose in the extracellular space. Alpha N arabinofuranosidase, no gene assigned.

Subsystem: Carbohydrates and related molecules